AGORA2 Streptococcus pneumoniae GA07643: Galactose metabolism
Organism: Streptococcus pneumoniae GA07643
10 reactions and 14 genes.

- H2O + Lactose 6-phosphate <=> 6-Phospho-D-galactose + D-glucose in the cytosol. 6-phospho-beta-galactosidase (EC 3.2.1.85), no gene assigned.
- H2O + Lactose 6-phosphate <=> 6-Phospho-D-galactose + beta D-glucose in the cytosol. 6-phospho-beta-galactosidase (EC 3.2.1.85), encoded by SPAR14_RS08650 or SPAR14_RS05350.
- 6-Phospho-D-galactose <=> D-Tagatose 6-phosphate in the cytosol. galactose-6-phosphate isomerase (EC 5.3.1.26), encoded by SPAR14_RS08685 or SPAR14_RS08680.
- H2O + Lactose => D-Galactose + D-glucose in the cytosol. b-galactosidase (EC 3.2.1.23), encoded by SPAR14_RS03495 or SPAR14_RS06090.
- ATP + D-Galactose => ADP + D-galactopyranose 1-phosphate + H+ in the cytosol. Galactokinase (EC 2.7.1.6), encoded by SPAR14_RS11855.
- D-galactopyranose 1-phosphate + H+ + UTP <=> Diphosphate + UDP-D-galactose(2-) in the cytosol. Galactose-1-Phosphate Uridylyltransferase (EC 2.7.7.10, 2.7.7.64), encoded by SPAR14_RS11850 or SPAR14_RS11740.
- UDPglucose <=> UDP-D-galactose(2-) in the cytosol. UDPglucose 4-Epimerase (EC 5.1.3.2), encoded by SPAR14_RS11735 or SPAR14_RS11920 or SPAR14_RS10660.
- D-galactopyranose 1-phosphate + UDPglucose <=> D-Glucose 1-phosphate + UDP-D-galactose(2-) in the cytosol. UDPglucose-Hexose-1-Phosphate Uridylyltransferase (EC 2.7.7.12), no gene assigned.
- D-Glucose 1-phosphate + H+ + UTP <=> Diphosphate + UDPglucose in the cytosol. UTP-Glucose-1-Phosphate Uridylyltransferase (EC 2.7.7.9), encoded by SPAR14_RS13285.
- D-Tagatose 1,6-biphosphate <=> Dihydroxyacetone phosphate + Glyceraldehyde 3-phosphate in the cytosol. Tagatose-bisphosphate aldolase (EC 4.1.2.40), encoded by SPAR14_RS08670.